Aromatic Compounds Degradation, Toluene Pathway in Bacillus pseudofirmus OF4
Subsystem of EMBL GEMs Bacillus pseudofirmus OF4, a genome-scale metabolic model of Bacillus pseudofirmus OF4. It holds 5 reactions and 4 genes.
The model file names no subsystems; reactions are grouped by the subsystem or pathway that their identifiers have in BiGG, VMH, KEGG or MetaCyc, so a group may be only a fragment of its pathway.

1. Catechol 2 3 dioxygenase, EC 1.13.11.2
   O2 + Catechol -> 2-Hydroxymuconate semialdehyde  (cytosol)

2. 2 Hydroxymuconate semialdehyde, EC 1.2.1.85
   H2O + NAD+ + 2-Hydroxymuconate semialdehyde -> 3 H+ + NADH + 2-Hydroxymuconate  (cytosol)
   Genes: WP_012957934.1

3. 4 oxalocrotonate tautomerase, EC 5.3.2.6
   2-Hydroxymuconate <-> 4-oxalocrotonate  (cytosol)
   Genes: WP_012957939.1

4. 4 oxalocrotonate decarboxylase
   H+ + 4-oxalocrotonate -> CO2 + 2-Oxopent-4-enoate  (cytosol)
   Genes: WP_012959733.1

5. 2 hydroxymuconic semi aldehyde, EC 3.7.1.9
   H2O + 2-Hydroxymuconate semialdehyde -> Formate + 2 H+ + 2-Oxopent-4-enoate  (cytosol)
   Genes: WP_012959233.1